One subsystem of Escherichia coli UTI89 UPEC (Bhagyasri20/ScRNA_seq), a genome-scale metabolic model of Escherichia coli UTI89: 11 reactions and 9 genes.
The model file names no subsystems; reactions are grouped by the subsystem or pathway that their identifiers have in BiGG, VMH, KEGG or MetaCyc, so a group may be only a fragment of its pathway.

1. R04987
   2-Octaprenylphenol + Proton + Nicotinamide adenine dinucleotide phosphate - reduced + O2 -> 2-Octaprenyl-6-hydroxyphenol + Water + Nicotinamide adenine dinucleotide phosphate  (cytosol)
   Genes: 364106.8.3264.peg
   MetaNetX MNXR195796

2. 2-succinyl-5-enolpyruvyl-6-hydroxy-3-cyclohexene-1-carboxylic-acid synthase
   2-Oxoglutarate + Proton + Isochorismate -> 2-Succinyl-5-enolpyruvyl-6-hydroxy-3-cyclohexene-1-carboxylate + Carbon dioxide  (cytosol)
   Genes: 364106.8.2576.peg
   Rhea 25593, 25594; KEGG R08165; MetaNetX MNXR146404

3. Oxidoreductase
   2-Octaprenyl-3-methyl-6-methoxy-1,4-benzoquinone + Nicotinamide adenine dinucleotide phosphate - reduced + O2 -> Water + Nicotinamide adenine dinucleotide phosphate + 2-Octaprenyl-3-methyl-5-hydroxy-6-methoxy-1,4-benzoquinone  (cytosol)
   Genes: 364106.8.762_16.peg

4. 3-demethylubiquinone-9 3-o-methyltransferase
   S-Adenosyl-L-methionine + 2-Octaprenyl-3-methyl-5-hydroxy-6-methoxy-1,4-benzoquinone <-> S-Adenosyl-L-homocysteine + Ubiquinone-8  (cytosol)
   Genes: 364106.8.2540_11.peg or 364106.8.2540_11.peg

5. 2-heptaprenyl-1,4-naphthoquinone methyltransferase (EC 2.1.1.163)
   S-Adenosyl-L-methionine + Demethylphylloquinone <-> S-Adenosyl-L-homocysteine + Proton + Vitamin-K  (cytosol)
   Genes: 364106.8.peg.4310 or 364106.8.peg.4310
   MetaNetX MNXR153385

6. S-adenosylmethione:2-demthylmenaquinone methyltransferase (menaquinone 8)
   2-Demethylmenaquinone 8 + S-Adenosyl-L-methionine <-> S-Adenosyl-L-homocysteine + Proton + Menaquinone 8  (cytosol)
   Genes: 364106.8.4310.peg
   MetaNetX MNXR204220

7. S-adenosylmethione,2-demthylmenaquinone methyltransferase (menaquinone 7)
   S-Adenosyl-L-homocysteine + Menaquinol 7 + Nicotinamide adenine dinucleotide phosphate -> 2-Demethylmenaquinone 7 + S-Adenosyl-L-methionine + Nicotinamide adenine dinucleotide phosphate - reduced  (cytosol)
   MetaNetX MNXR204218

8. 2-octaprenyl-6-methoxyphenol hydroxylase
   2-Octaprenyl-6-methoxyphenol + O2 -> 2-Octaprenyl-6-methoxy-1,4-benzoquinone + Water  (cytosol)
   Genes: 364106.8.3265.peg

9. 2 succinyl 6 hydroxy 2 4 cyclohexadiene 1 carboxylate synthase
   2-Oxoglutarate + Proton + Isochorismate <-> 2-Succinyl-6-hydroxy-2,4-cyclohexadiene-1-carboxylate + Carbon dioxide + Pyruvate  (cytosol)
   MetaNetX MNXR151575

10. 1,4-dihydroxy-2-naphthoyl-CoA hydrolase
   1,4-Dihydroxy-2-naphthoyl-CoA + Water -> Coenzyme A + 1,4-Dihydroxy-2-naphthoate + Proton  (cytosol)
   Genes: 364106.8.1921.peg
   Rhea 26309, 26310; KEGG R07262; MetaNetX MNXR159798

11. 1,4-dihydroxy-2-naphthoate octaprenyltransferase (EC 2.5.1.74)
   Phytyl diphosphate + 1,4-Dihydroxy-2-naphthoate <-> Carbon dioxide + Diphosphate + Demethylphylloquinone  (cytosol)
   Genes: 364106.8.peg.4404
   MetaNetX MNXR204582

Genes: 364106.8.3264.peg, 364106.8.2576.peg, 364106.8.peg.4310, 364106.8.762_16.peg, 364106.8.3265.peg, 364106.8.peg.4404, 364106.8.2540_11.peg, 364106.8.4310.peg, 364106.8.1921.peg

Subsystem: Ubiquinone and other terpenoid-quinone biosynthesis